Alanine, aspartate and glutamate metabolism in Ligilactobacillus murinus DSM 20452 = NBRC 14221
Subsystem of Lactobacillus murinus DSM 20452 = NBRC 14221 (Tjmoutinho/Lactobacillus), a genome-scale metabolic model of Ligilactobacillus murinus DSM 20452 = NBRC 14221. It holds 11 reactions and 11 genes.
The model file names no subsystems; reactions are grouped by the subsystem or pathway that their identifiers have in BiGG, VMH, KEGG or MetaCyc, so a group may be only a fragment of its pathway.

- H2O + N-Acetyl-L-aspartate <-> Acetate + L-Aspartate in the cytosol. N-Acetyl-L-aspartate amidohydrolase (EC 3.5.1.15), encoded by 1423772_._3_._peg_._263.
- H2O + ATP + L-Aspartate + L-Glutamine -> PPi + AMP + L-Glutamate + 2 H+ + L-Asparagine in the cytosol. L-aspartate:L-glutamine amido-ligase (AMP-forming) (EC 6.3.5.4), encoded by 1423772_._3_._peg_._301.
- ATP + NH3 + L-Glutamate -> ADP + Phosphate + L-Glutamine + H+ in the cytosol. L-Glutamate:ammonia ligase (ADP-forming) (EC 6.3.1.2), encoded by 1423772_._3_._peg_._977.
- H2O + NADP + L-Glutamate <-> NADPH + NH3 + 2-Oxoglutarate + H+ in the cytosol. L-Glutamate:NADP+ oxidoreductase (deaminating) (EC 1.4.1.3, 1.4.1.4), encoded by 1423772_._3_._peg_._778.
- 2-Oxoglutarate + L-Aspartate <-> L-Glutamate + Oxaloacetate in the cytosol. L-Aspartate:2-oxoglutarate aminotransferase (EC 2.6.1.1), encoded by 1423772_._3_._peg_._1807 or 1423772_._3_._peg_._1846.
- H2O + L-Asparagine -> NH3 + L-Aspartate in the cytosol. L-Asparagine amidohydrolase (EC 3.5.1.1, 3.5.1.38), encoded by 1423772_._3_._peg_._1265.
- ATP + NH3 + L-Aspartate -> PPi + AMP + 2 H+ + L-Asparagine in the cytosol. L-Aspartate:ammonia ligase (AMP-forming) (EC 6.3.1.1, 6.3.5.4), encoded by 1423772_._3_._peg_._2079.
- ATP + L-Aspartate + Citrulline <-> PPi + AMP + 2 H+ + L-Argininosuccinate in the cytosol. L-Citrulline:L-aspartate ligase (AMP-forming) (EC 6.3.4.5), encoded by 1423772_._3_._peg_._1618.
- L-Argininosuccinate <-> L-Arginine + Fumarate in the cytosol. 2-(Nomega-L-arginino)succinate arginine-lyase (fumarate-forming) (EC 4.3.2.1), encoded by 1423772_._3_._peg_._1619.
- NH3 + Fumarate -> L-Aspartate in the cytosol. L-Aspartate ammonia-lyase (EC 3.5.1.38, 4.3.1.1), no gene assigned.
- H2O + 2 ATP + CO2 + NH3 <-> 2 ADP + Phosphate + 3 H+ + Carbamoylphosphate in the cytosol. Carbon-dioxide:ammonia ligase (ADP-forming,carbamate-phosphorylating) (EC 6.3.4.16, 6.3.4.16-), encoded by 1423772_._3_._peg_._1600.

Genes: 1423772_._3_._peg_._301, 1423772_._3_._peg_._1619, 1423772_._3_._peg_._263, 1423772_._3_._peg_._2079, 1423772_._3_._peg_._977, 1423772_._3_._peg_._1600, 1423772_._3_._peg_._778, 1423772_._3_._peg_._1807, 1423772_._3_._peg_._1846, 1423772_._3_._peg_._1618, 1423772_._3_._peg_._1265